Cholesterol metabolism in Escherichia coli DEC2B
Subsystem of AGORA2 Escherichia coli DEC2B, a genome-scale metabolic model of Escherichia coli DEC2B, version 2.01. It holds 5 reactions and 6 genes.

1. Dimethylallyltranstransferase, EC 2.5.1.1
   Dimethylallyl diphosphate + Isopentenyl diphosphate -> Geranyl diphosphate + Diphosphate  (cytosol)
   Genes: unknown genes and BC68_RS06410 and (BC68_RS21080 or WP_000347214.1)

2. Geranyltranstransferase, EC 2.5.1.10
   Geranyl diphosphate + Isopentenyl diphosphate -> Farnesyl diphosphate + Diphosphate  (cytosol)
   Genes: ((WP_000347214.1 or BC68_RS21080) and BC68_RS06410 and unknown genes or (WP_000347214.1 or BC68_RS21080)

3. Farnesyltranstransferase, EC 2.5.1.29
   Farnesyl diphosphate + Isopentenyl diphosphate -> 2-trans,6-trans,10-trans-geranylgeranyl diphosphate(3-) + Diphosphate  (cytosol)
   Genes: BC68_RS06410

4. Farnesyltranstransferase (Trans, Trans, Cis-Geranylgeranyl Diphosphate-Generating), EC 2.5.1.-
   Farnesyl diphosphate + Isopentenyl diphosphate -> Diphosphate + trans,trans,cis-Geranylgeranyl diphosphate  (cytosol)
   Genes: BC68_RS22075

5. Squalene epoxidase (nad[c])
   H+ + NADH + O2 + squalene -> (S)-2,3-epoxysqualene + H2O + NAD+  (cytosol)
   Genes: WP_001340151.1 or WP_000649829.1